One subsystem of B_longum_NCC2705 (cumbof/muODE), a genome-scale metabolic model of an organism or community that the file does not name: 66 reactions and 6 genes.

1. ATP:D-fructose 6-phosphotransferase, EC 2.7.1.1, 2.7.1.2
   ATP + D-Fructose => H+ + ADP + D-fructose-6-phosphate  (cytosol)
   Genes: NC_004307_2_1710 or NC_004307_2_48
   KEGG R00760; MetaNetX MNXR106668

2. ATP:D-fructose-6-phosphate 1-phosphotransferase, EC 2.7.1.11
   ATP + D-fructose-6-phosphate => H+ + ADP + D-fructose-1,6-bisphosphate  (cytosol)
   KEGG R00756; MetaNetX MNXR106666

3. D-fructose-1,6-bisphosphate D-glyceraldehyde-3-phosphate-lyase (glycerone-phosphate-forming), EC 4.1.2.13
   D-fructose-1,6-bisphosphate <=> Glycerone-phosphate + Glyceraldehyde3-phosphate  (cytosol)
   Genes: NC_004307_2_1271
   KEGG R01068; MetaNetX MNXR99459

4. sn-Glycerol-3-phosphate:NAD+ 2-oxidoreductase, EC 1.1.1.94
   H+ + NADH + Glycerone-phosphate => NAD + Glycerol-3-phosphate  (cytosol)
   Genes: NC_004307_2_1069
   KEGG R00842; MetaNetX MNXR99876

5. sn-glycerol-3-phosphate phosphohydrolase, EC 3.1.3.21
   H2O + Glycerol-3-phosphate => Phosphate + Glycerol  (cytosol)
   Genes: NC_004307_2_744
   KEGG R00841; MetaNetX MNXR99894

6. Sedoheptulose 1,7-bisphosphate D-glyceraldehyde-3-phosphate-lyase, EC 4.1.2.13
   Sedoheptulose 1,7-bisphosphate <=> D-Erythrose4-phosphate + Glycerone-phosphate  (cytosol)
   Genes: NC_004307_2_1271
   KEGG R01829; MetaNetX MNXR99461

7. D-Fructose 1-phosphate D-glyceraldehyde-3-phosphate-lyase, EC 4.1.2.13
   D-fructose-1-phosphate <=> Glycerone-phosphate + D-Glyceraldehyde  (cytosol)
   Genes: NC_004307_2_1271
   KEGG R02568; MetaNetX MNXR99460

8. beta-D-fructose-1,6-bisphosphate D-glyceraldehyde-3-phosphate-lyase (glycerone-phosphate-forming), EC 4.1.2.13
   1,6-di-O-phosphonato-beta-D-fructofuranose <=> Glycerone-phosphate + Glyceraldehyde3-phosphate  (cytosol)
   Genes: NC_004307_2_1271

9. CTP:D-fructose-6-phosphate 1-phosphotransferase, EC 2.7.1.11
   CTP + D-fructose-6-phosphate => H+ + CDP + D-fructose-1,6-bisphosphate  (cytosol)
   KEGG R00767; MetaNetX MNXR106674

10. UTP:D-fructose-6-phosphate 1-phosphotransferase, EC 2.7.1.11
   UTP + D-fructose-6-phosphate => H+ + UDP + D-fructose-1,6-bisphosphate  (cytosol)
   KEGG R00769; MetaNetX MNXR106676

11. ITP:D-fructose-6-phosphate 1-phosphotransferase, EC 2.7.1.11
   ITP + D-fructose-6-phosphate => H+ + IDP + D-fructose-1,6-bisphosphate  (cytosol)
   KEGG R00770; MetaNetX MNXR106677

12. D-glucose-6-phosphate aldose-ketose-isomerase, EC 5.3.1.9
   D-glucose-6-phosphate <=> D-fructose-6-phosphate  (cytosol)
   Genes: NC_004307_2_1001
   KEGG R00771; MetaNetX MNXR106678

13. beta-D-Glucose 6-phosphate ketol-isomerase, EC 5.3.1.9
   beta-D-Glucose 6-phosphate <=> D-fructose-6-phosphate  (cytosol)
   Genes: NC_004307_2_1001

14. ITP:D-fructose 6-phosphotransferase, EC 2.7.1.1, 2.7.1.2
   D-Fructose + ITP => H+ + IDP + D-fructose-6-phosphate  (cytosol)
   Genes: NC_004307_2_1710 or NC_004307_2_48
   KEGG R00876; MetaNetX MNXR106729

15. dATP:D-fructose 6-phosphotransferase, EC 2.7.1.1, 2.7.1.2
   D-Fructose + dATP => H+ + D-fructose-6-phosphate + dADP  (cytosol)
   Genes: NC_004307_2_1710 or NC_004307_2_48
   KEGG R01140; MetaNetX MNXR106836

16. ATP:D-mannose 6-phosphotransferase, EC 2.7.1.1, 2.7.1.2
   ATP + D-Mannose => H+ + ADP + D-mannose-6-phosphate  (cytosol)
   Genes: NC_004307_2_1710 or NC_004307_2_48
   KEGG R01326; MetaNetX MNXR95795

17. ITP:D-mannose 6-phosphotransferase, EC 2.7.1.1, 2.7.1.2
   ITP + D-Mannose => H+ + IDP + D-mannose-6-phosphate  (cytosol)
   Genes: NC_004307_2_1710 or NC_004307_2_48
   KEGG R01327; MetaNetX MNXR105328

18. dATP:D-mannose 6-phosphotransferase, EC 2.7.1.1, 2.7.1.2
   dATP + D-Mannose => H+ + dADP + D-mannose-6-phosphate  (cytosol)
   Genes: NC_004307_2_1710 or NC_004307_2_48
   KEGG R01330; MetaNetX MNXR105329

19. ATP:beta-D-glucose 6-phosphotransferase, EC 2.7.1.1, 2.7.1.2
   beta-D-Glucose + ATP => H+ + ADP + beta-D-Glucose 6-phosphate  (cytosol)
   Genes: NC_004307_2_1710 or NC_004307_2_48
   KEGG R01600; MetaNetX MNXR107081

20. alpha-D-Glucose 6-phosphate ketol-isomerase, EC 5.3.1.9
   D-glucose-6-phosphate <=> beta-D-Glucose 6-phosphate  (cytosol)
   Genes: NC_004307_2_1001

21. ATP:Sedoheptulose 7-phosphate 1-phosphotransferase, EC 2.7.1.11
   ATP + Sedoheptulose7-phosphate => H+ + ADP + Sedoheptulose 1,7-bisphosphate  (cytosol)
   KEGG R01843; MetaNetX MNXR102510

22. CTP:Sedoheptulose 7-phosphate 1-phosphotransferase, EC 2.7.1.11
   CTP + Sedoheptulose7-phosphate => H+ + CDP + Sedoheptulose 1,7-bisphosphate  (cytosol)

23. UTP:Sedoheptulose 7-phosphate 1-phosphotransferase, EC 2.7.1.11
   UTP + Sedoheptulose7-phosphate => H+ + UDP + Sedoheptulose 1,7-bisphosphate  (cytosol)

24. ITP:Sedoheptulose 7-phosphate 1-phosphotransferase, EC 2.7.1.11
   ITP + Sedoheptulose7-phosphate => H+ + IDP + Sedoheptulose 1,7-bisphosphate  (cytosol)

25. ATP:D-glucosamine 6-phosphotransferase, EC 2.7.1.1, 2.7.1.2
   ATP + GLUM => H+ + ADP + D-Glucosamine phosphate  (cytosol)
   Genes: NC_004307_2_1710 or NC_004307_2_48
   KEGG R01961; MetaNetX MNXR100613

26. ITP:D-glucosamine 6-phosphotransferase, EC 2.7.1.1, 2.7.1.2
   ITP + GLUM => H+ + IDP + D-Glucosamine phosphate  (cytosol)
   Genes: NC_004307_2_1710 or NC_004307_2_48
   KEGG R01964; MetaNetX MNXR105330

27. dATP:D-glucosamine 6-phosphotransferase, EC 2.7.1.1, 2.7.1.2
   dATP + GLUM => H+ + D-Glucosamine phosphate + dADP  (cytosol)
   Genes: NC_004307_2_1710 or NC_004307_2_48
   KEGG R01965; MetaNetX MNXR105331

28. ATP:D-hexose 6-phosphotransferase, EC 2.7.1.1, 2.7.1.2
   ATP + D-Hexose => ADP + D-Hexose 6-phosphate  (cytosol)
   Genes: NC_004307_2_1710 or NC_004307_2_48
   KEGG R02848; MetaNetX MNXR107773

29. ITP:D-hexose 6-phosphotransferase, EC 2.7.1.1, 2.7.1.2
   ITP + D-Hexose => IDP + D-Hexose 6-phosphate  (cytosol)
   Genes: NC_004307_2_1710 or NC_004307_2_48
   KEGG R02849; MetaNetX MNXR107774

30. dATP:D-hexose 6-phosphotransferase, EC 2.7.1.1, 2.7.1.2
   dATP + D-Hexose => dADP + D-Hexose 6-phosphate  (cytosol)
   Genes: NC_004307_2_1710 or NC_004307_2_48
   KEGG R02850; MetaNetX MNXR107775

31. ATP:D-hexose 6-phosphotransferase, EC 2.7.1.1, 2.7.1.2
   ATP + Sorbitol => H+ + ADP + Sorbitol 6-phosphate  (cytosol)
   Genes: NC_004307_2_1710 or NC_004307_2_48
   KEGG R02865; MetaNetX MNXR107786

32. ITP:D-hexose 6-phosphotransferase, EC 2.7.1.1, 2.7.1.2
   ITP + Sorbitol => H+ + IDP + Sorbitol 6-phosphate  (cytosol)
   Genes: NC_004307_2_1710 or NC_004307_2_48
   KEGG R02867; MetaNetX MNXR107788

33. dATP:D-hexose 6-phosphotransferase, EC 2.7.1.1, 2.7.1.2
   dATP + Sorbitol => H+ + dADP + Sorbitol 6-phosphate  (cytosol)
   Genes: NC_004307_2_1710 or NC_004307_2_48
   KEGG R02868; MetaNetX MNXR107789

34. ATP:D-tagatose-6-phosphate 1-phosphotransferase, EC 2.7.1.11
   ATP + D-Tagatose 6-phosphate => H+ + ADP + D-Tagatose 1,6-biphosphate  (cytosol)
   KEGG R03236; MetaNetX MNXR102509

35. CTP:D-Tagatose 6-phosphate 1-phosphotransferase, EC 2.7.1.11
   CTP + D-Tagatose 6-phosphate => H+ + CDP + D-Tagatose 1,6-biphosphate  (cytosol)
   KEGG R03237; MetaNetX MNXR108039

36. UTP:D-Tagatose 6-phosphate 1-phosphotransferase, EC 2.7.1.11
   UTP + D-Tagatose 6-phosphate => H+ + UDP + D-Tagatose 1,6-biphosphate  (cytosol)
   KEGG R03238; MetaNetX MNXR108040

37. ITP:D-Tagatose 6-phosphate 1-phosphotransferase, EC 2.7.1.11
   ITP + D-Tagatose 6-phosphate => H+ + IDP + D-Tagatose 1,6-biphosphate  (cytosol)
   KEGG R03239; MetaNetX MNXR108041

38. D-glucose transport in via proton symport
   D-Glucose [extracellular space] + H+ [extracellular space] => H+ [cytosol] + D-Glucose [cytosol]
   MetaNetX MNXR100238

39. ATP:D-glucose 6-phosphotransferase, EC 2.7.1.1, 2.7.1.2
   D-Glucose + ATP => H+ + ADP + D-glucose-6-phosphate  (cytosol)
   Genes: NC_004307_2_1710 or NC_004307_2_48
   KEGG R00299; MetaNetX MNXR100612

40. ITP:D-glucose 6-phosphotransferase, EC 2.7.1.1, 2.7.1.2
   D-Glucose + ITP => H+ + D-glucose-6-phosphate + IDP  (cytosol)
   Genes: NC_004307_2_1710 or NC_004307_2_48
   KEGG R00725; MetaNetX MNXR105324

41. dATP:D-glucose 6-phosphotransferase, EC 2.7.1.1, 2.7.1.2
   D-Glucose + dATP => H+ + D-glucose-6-phosphate + dADP  (cytosol)
   Genes: NC_004307_2_1710 or NC_004307_2_48
   KEGG R01139; MetaNetX MNXR105325

42. sn-glycerol-1-phosphate phosphohydrolase, EC 3.1.3.21
   H2O + DL-Glyceryl 1-phosphate => H+ + Phosphate + Glycerol  (cytosol)
   Genes: NC_004307_2_744
   KEGG R08658; MetaNetX MNXR112173

43. ITP:D-glucose 6-phosphotransferase, EC 2.7.1.1, 2.7.1.2
   ITP + ALPHA-D-GLUCOSE => H+ + IDP + 6-O-phosphonato-alpha-D-glucopyranose  (cytosol)
   Genes: NC_004307_2_1710 or NC_004307_2_48

44. alpha-D-Glucose 6-phosphate ketol-isomerase, EC 5.3.1.9
   6-O-phosphonato-alpha-D-glucopyranose <=> 6-O-phosphonato-beta-D-fructofuranose  (cytosol)
   Genes: NC_004307_2_1001

45. CTP:D-fructose-6-phosphate 1-phosphotransferase, EC 2.7.1.11
   CTP + 6-O-phosphonato-beta-D-fructofuranose => H+ + CDP + 1,6-di-O-phosphonato-beta-D-fructofuranose  (cytosol)

46. UTP:D-fructose-6-phosphate 1-phosphotransferase, EC 2.7.1.11
   UTP + 6-O-phosphonato-beta-D-fructofuranose => H+ + UDP + 1,6-di-O-phosphonato-beta-D-fructofuranose  (cytosol)

47. ITP:D-fructose-6-phosphate 1-phosphotransferase, EC 2.7.1.11
   ITP + 6-O-phosphonato-beta-D-fructofuranose => H+ + IDP + 1,6-di-O-phosphonato-beta-D-fructofuranose  (cytosol)

48. ATP:D-fructose-6-phosphate 1-phosphotransferase, EC 2.7.1.11
   ATP + 6-O-phosphonato-beta-D-fructofuranose => H+ + ADP + 1,6-di-O-phosphonato-beta-D-fructofuranose  (cytosol)

49. ITP:D-glucose 6-phosphotransferase, EC 2.7.1.1, 2.7.1.2
   beta-D-Glucose + ITP => H+ + IDP + beta-D-Glucose 6-phosphate  (cytosol)
   Genes: NC_004307_2_1710 or NC_004307_2_48

50. ATP:D-fructose 6-phosphotransferase, EC 2.7.1.1, 2.7.1.2
   ATP + D-Fructose => H+ + ADP + 6-O-phosphonato-beta-D-fructofuranose  (cytosol)
   Genes: NC_004307_2_1710 or NC_004307_2_48

51. ITP:D-fructose 6-phosphotransferase, EC 2.7.1.1, 2.7.1.2
   D-Fructose + ITP => H+ + IDP + 6-O-phosphonato-beta-D-fructofuranose  (cytosol)
   Genes: NC_004307_2_1710 or NC_004307_2_48

52. dATP:D-glucose 6-phosphotransferase, EC 2.7.1.1, 2.7.1.2
   dATP + ALPHA-D-GLUCOSE => H+ + dADP + 6-O-phosphonato-alpha-D-glucopyranose  (cytosol)
   Genes: NC_004307_2_1710 or NC_004307_2_48

53. dATP:D-glucose 6-phosphotransferase, EC 2.7.1.1, 2.7.1.2
   beta-D-Glucose + dATP => H+ + dADP + beta-D-Glucose 6-phosphate  (cytosol)
   Genes: NC_004307_2_1710 or NC_004307_2_48

54. dATP:D-fructose 6-phosphotransferase, EC 2.7.1.1, 2.7.1.2
   D-Fructose + dATP => H+ + dADP + 6-O-phosphonato-beta-D-fructofuranose  (cytosol)
   Genes: NC_004307_2_1710 or NC_004307_2_48

55. ATP:D-mannose 6-phosphotransferase, EC 2.7.1.1, 2.7.1.2
   ATP + ALPHA-D-MANNOSE => H+ + ADP + D-mannose-6-phosphate  (cytosol)
   Genes: NC_004307_2_1710 or NC_004307_2_48

56. ATP:D-mannose 6-phosphotransferase, EC 2.7.1.1, 2.7.1.2
   ATP + beta-D-Mannose => H+ + ADP + D-mannose-6-phosphate  (cytosol)
   Genes: NC_004307_2_1710 or NC_004307_2_48

57. ITP:D-mannose 6-phosphotransferase, EC 2.7.1.1, 2.7.1.2
   ITP + ALPHA-D-MANNOSE => H+ + IDP + D-mannose-6-phosphate  (cytosol)
   Genes: NC_004307_2_1710 or NC_004307_2_48

58. ITP:D-mannose 6-phosphotransferase, EC 2.7.1.1, 2.7.1.2
   ITP + beta-D-Mannose => H+ + IDP + D-mannose-6-phosphate  (cytosol)
   Genes: NC_004307_2_1710 or NC_004307_2_48

59. dATP:D-mannose 6-phosphotransferase, EC 2.7.1.1, 2.7.1.2
   dATP + ALPHA-D-MANNOSE => H+ + dADP + D-mannose-6-phosphate  (cytosol)
   Genes: NC_004307_2_1710 or NC_004307_2_48

60. dATP:D-mannose 6-phosphotransferase, EC 2.7.1.1, 2.7.1.2
   dATP + beta-D-Mannose => H+ + dADP + D-mannose-6-phosphate  (cytosol)
   Genes: NC_004307_2_1710 or NC_004307_2_48

61. ATP:alpha-D-glucose 6-phosphotransferase, EC 2.7.1.1, 2.7.1.2
   ATP + ALPHA-D-GLUCOSE => H+ + ADP + 6-O-phosphonato-alpha-D-glucopyranose  (cytosol)
   Genes: NC_004307_2_1710 or NC_004307_2_48

62. ATP:D-glucosamine 6-phosphotransferase, EC 2.7.1.1, 2.7.1.2
   ATP + beta-D-Glucosamine => H+ + ADP + D-Glucosamine phosphate  (cytosol)
   Genes: NC_004307_2_1710 or NC_004307_2_48

63. ITP:D-glucosamine 6-phosphotransferase, EC 2.7.1.1, 2.7.1.2
   ITP + beta-D-Glucosamine => H+ + IDP + D-Glucosamine phosphate  (cytosol)
   Genes: NC_004307_2_1710 or NC_004307_2_48

64. dATP:D-glucosamine 6-phosphotransferase, EC 2.7.1.1, 2.7.1.2
   dATP + beta-D-Glucosamine => H+ + D-Glucosamine phosphate + dADP  (cytosol)
   Genes: NC_004307_2_1710 or NC_004307_2_48

65. ATP:D-fructose 6-phosphotransferase, EC 2.7.1.1, 2.7.1.2
   ATP + FRUCTOSE => H+ + ADP + 6-O-phosphonato-beta-D-fructofuranose  (cytosol)
   Genes: NC_004307_2_1710 or NC_004307_2_48

66. alpha-glycerophosphatase, EC 3.1.3.21
   H2O + 2,3-dihydroxypropyl phosphate => Phosphate + Glycerol  (cytosol)
   Genes: NC_004307_2_744

Subsystem: 1,3-propanediol biosynthesis (engineered)